Fatty acid elongation in Lacticaseibacillus rhamnosus Lc 705
Subsystem of Lactobacillus rhamnosus Lc 705 (Tjmoutinho/Lactobacillus), a genome-scale metabolic model of Lacticaseibacillus rhamnosus Lc 705. It holds 6 reactions and 1 gene.
The model file names no subsystems; reactions are grouped by the subsystem or pathway that their identifiers have in BiGG, VMH, KEGG or MetaCyc, so a group may be only a fragment of its pathway.

1. Hexanoyl-CoA:acetyl-CoA C-acyltransferase (rxn03248_c), EC 2.3.1.16
   Acetyl-CoA + Hexanoyl-CoA ⇌ CoA + 3-Oxooctanoyl-CoA  (cytosol)
   Genes: 568704_._3_._peg_._1688

2. Octanoyl-CoA:acetyl-CoA C-acyltransferase (rxn02680_c), EC 2.3.1.16
   Acetyl-CoA + Octanoyl-CoA ⇌ CoA + 3-Oxodecanoyl-CoA  (cytosol)
   Genes: 568704_._3_._peg_._1688

3. myristoyl-CoA:acetylCoA C-myristoyltransferase (rxn02804_c), EC 2.3.1.155, 2.3.1.16
   Acetyl-CoA + Myristoyl-CoA ⇌ CoA + 3-Oxopalmitoyl-CoA  (cytosol)
   Genes: 568704_._3_._peg_._1688

4. Decanoyl-CoA:acetyl-CoA C-acyltransferase (rxn03243_c), EC 2.3.1.16
   Acetyl-CoA + Decanoyl-CoA ⇌ CoA + 3-Oxododecanoyl-CoA  (cytosol)
   Genes: 568704_._3_._peg_._1688

5. butanoyl-CoA:acetyl-CoA C-butanoyltransferase (rxn00874_c), EC 2.3.1.16, 2.3.1.9
   Acetyl-CoA + Butyryl-CoA ⇌ CoA + 3-Oxohexanoyl-CoA  (cytosol)
   Genes: 568704_._3_._peg_._1688 or 568704_._3_._peg_._1688

6. Lauroyl-CoA:acetyl-CoA C-acyltransferase (rxn06510_c), EC 2.3.1.16
   Acetyl-CoA + Lauroyl-CoA ⇌ CoA + 3-Oxotetradecanoyl-CoA  (cytosol)
   Genes: 568704_._3_._peg_._1688